L-cysteine biosynthesis III (from L-homocysteine) in an organism or community that the file does not name
Subsystem of GCA_900447045.1 (dienerlab/2026_strain_course), a genome-scale metabolic model of an organism or community that the file does not name. It holds 6 reactions and 4 genes.

- H2O + Cystathionine -> NH3 + 2-Oxobutyrate + L-Cysteine in the cytosol. L-cystathionine cysteine-lyase (deaminating; 2-oxobutanoate-forming) (EC 4.4.1.1, 4.4.1.28), encoded by UAWH01000005_1_583 or UAWH01000005_1_649 or UAWH01000005_1_86 or UAWH01000014_1_251.
- H2O + L-Cysteine -> H+ + Pyruvate + NH3 + H2S in the cytosol. L-Cysteine hydrogen-sulfide-lyase (deaminating; pyruvate-forming) (EC 4.4.1.13), encoded by UAWH01000005_1_583 or UAWH01000005_1_649 or UAWH01000005_1_86 or UAWH01000014_1_251.
- H2O + L-Cystine <-> Pyruvate + NH3 + Thiocysteine in the cytosol. L-Cystine L-Cysteine-lyase (deaminating) (EC 4.4.1.13), encoded by UAWH01000005_1_583 or UAWH01000005_1_649 or UAWH01000005_1_86 or UAWH01000014_1_251.
- H2O + Selenomethionine <-> NH3 + 2-Oxobutyrate + Methaneselenol in the cytosol. Selenomethionine methanethiol-lyase (deaminating) (EC 4.4.1.1, 4.4.1.28), encoded by UAWH01000005_1_583 or UAWH01000005_1_649 or UAWH01000005_1_86 or UAWH01000014_1_251.
- H2O + Selenocystathionine <-> NH3 + 2-Oxobutyrate + Selenocysteine in the cytosol. Selenocystathionine Lysteine-lyase (deaminating) (EC 4.4.1.1, 4.4.1.28), encoded by UAWH01000005_1_583 or UAWH01000005_1_649 or UAWH01000005_1_86 or UAWH01000014_1_251.
- H2O + 2-Aminobut-2-enoate -> NH3 + 2-Oxobutyrate in the cytosol. 2-Aminobut-2-enoate aminohydrolase (spontaneous) (EC 4.4.1.1, 4.4.1.28), encoded by UAWH01000005_1_583 or UAWH01000005_1_649 or UAWH01000005_1_86 or UAWH01000014_1_251.